Ponti (uditakankananonononono/mega27-02-virtual-cell): Vitamin B6 metabolism
Organism: an organism or community that the file does not name
3 reactions and 1 gene.
The model file names no subsystems; reactions are grouped by the subsystem or pathway that their identifiers have in BiGG, VMH, KEGG or MetaCyc, so a group may be only a fragment of its pathway.

1. Pyridoxamine-pyruvic transaminase
   Pyridoxamine + Pyruvate ⇌ L-Alanine + Pyridoxal  (cytosol)

2. Pyridoxine:NADP+ 4-oxidoreductase, EC 1.1.1.65
   H+ + NADPH + Pyridoxal → NADP+ + Pyridoxine  (cytosol)

3. Pyridoxine oxidase, EC 1.1.3.12, 1.4.3.5
   O2 + Pyridoxine → Hydrogen peroxide + Pyridoxal  (cytosol)
   Genes: CA264_05585